One subsystem of 1407462.3 (emmamglass/PATHGENN), a genome-scale metabolic model of Helicobacter pylori BM012A: 16 reactions and 14 genes.
The model file names no subsystems; reactions are grouped by the subsystem or pathway that their identifiers have in BiGG, VMH, KEGG or MetaCyc, so a group may be only a fragment of its pathway.
The model names genes by KEGG entries, such as heb:U063_1073. These are probably homologs, not this organism's own genes.

1. Molybdenum Cofactor Biosynthesis Protein 1, EC 4.1.99.18
   H2O + GTP => 8-amino-2,12,12-trihydroxy-4,4a,5a,6,9,10,11,11a,12,12a-decahydro-[1,3,2]dioxaphosphinino[4',5':5,6]pyrano[3,2-g]pteridine 2-oxide + PPi + H+  (cytosol)
   Genes: heb:U063_1073 or tpe:Tpen_0597

2. 7-carboxy-7-carbaguanine:ammonia ligase (ADP-forming), EC 6.3.4.20
   2-amino-4-oxo-4,7-dihydro-3H-pyrrolo[2,3-d]pyrimidine-5-carboxylate + ATP + NH3 => 7-Cyano-7-deazaguanine + H2O + ADP + Phosphate + H+  (cytosol)
   Genes: heb:U063_0942

3. Aminodeoxychorismate Synthase, EC 2.6.1.85
   L-Glutamine + Chorismate <=> ADC + L-Glutamate  (cytosol)
   Genes: heb:U063_0633

4. 7,8-dihydrofolate synthetase, EC 6.3.2.12, 6.3.2.17
   ATP + L-Glutamate + Dihydropteroate => Dihydrofolate + ADP + Phosphate + H+  (cytosol)
   Genes: heb:U063_1585

5. Aminodeoxychorismate Lyase, EC 4.1.3.38
   ADC => ABEE + Pyruvate + H+  (cytosol)
   Genes: heb:U063_0633

6. (2-amino-4-hydroxy-7,8-dihydropteridin-6-yl)methyl-diphosphate:4-aminobenzoate 2-amino-4-hydroxydihydropteridine-6-methenyltransferase, EC 2.5.1.15
   ABEE + 2-Amino-4-hydroxy-6-hydroxymethyl-7-8-dihydropteridinediphosphate => Dihydropteroate + PPi  (cytosol)
   Genes: heb:U063_0115

7. 2-Amino-4-hydroxy-6-hydroxymethyl-7,8-dihydropteridine:4-, EC 2.5.1.15
   ABEE + 6-hydroxymethyl dihydropterin <=> H2O + Dihydropteroate  (cytosol)
   Genes: heb:U063_0115

8. Gtp 8,9-Hydrolase, EC 3.5.4.16
   H2O + GTP => Formamidopyrimidine nucleoside triphosphate + H+  (cytosol)
   Genes: heb:U063_0748 or heb:U063_0713 or wsu:WS2117

9. Formamidopyrimidine Nucleoside Triphosphate Amidohydrolase, EC 3.5.4.16
   H2O + Formamidopyrimidine nucleoside triphosphate <=> 2,5-Diaminopyrimidine nucleoside triphosphate + Formate + H+  (cytosol)
   Genes: heb:U063_0748 or heb:U063_0713 or wsu:WS2117

10. 2,5-Diaminopyrimidine Nucleoside Triphosphate Mutase, EC 3.5.4.16
   2,5-Diaminopyrimidine nucleoside triphosphate <=> 2,5-Diamino-6-(5'-triphosphoryl-3',4'-trihydroxy-2'-oxopentyl)- amino-4-oxopyrimidine  (cytosol)
   Genes: heb:U063_0748 or heb:U063_0713 or wsu:WS2117

11. 2-Amino-4-Hydroxy-6-(Erythro-1,2,3-Trihydroxypropyl) Dihydropteridine Triphosphate Hydrolase, EC 3.5.4.16
   2,5-Diamino-6-(5'-triphosphoryl-3',4'-trihydroxy-2'-oxopentyl)- amino-4-oxopyrimidine => H2O + 7,8-Dihydroneopterin 3'-triphosphate  (cytosol)
   Genes: heb:U063_0748 or heb:U063_0713 or wsu:WS2117

12. Dihydroneopterin triphosphate pyrophosphatase, EC 3.6.1.-, 3.6.1.67
   7,8-Dihydroneopterin 3'-triphosphate + H2O => Dihydroneopterin phosphate + PPi + H+  (cytosol)
   Genes: rev:HUE57_15185

13. 2-Amino-4-Hydroxy-6-(Erythro-1,2,3-Trihydroxypropyl) Dihydropteridine Triphosphate Lyase, EC 4.2.3.12
   7,8-Dihydroneopterin 3'-triphosphate <=> Triphosphate + 6-Pyruvoyltetrahydropterin  (cytosol)
   Genes: hpye:HPOKI154_00385 or heb:U063_0744

14. 7,8-Dihydroneopterin 3'-Triphosphate Acetaldehyde-Lyase (6-Carboxy-5,6,7,8-Tetrahydropterin And Triphosphate-Forming), EC 4.1.2.50
   H2O + 7,8-Dihydroneopterin 3'-triphosphate <=> 2-amino-4-oxo-3,4,5,6,7,8-hexahydropteridine-6-carboxylate + H+ + Acetaldehyde + Triphosphate  (cytosol)
   Genes: hpye:HPOKI154_00385 or heb:U063_0744

15. Dihydroneopterin Aldolase, EC 4.1.2.25
   Dihydroneopterin <=> Glycolaldehyde + 6-hydroxymethyl dihydropterin  (cytosol)
   Genes: heb:U063_1531

16. 2-amino-4-hydroxy-6-hydroxymethyldihydropteridine diphosphokinase, EC 2.7.6.3
   6-hydroxymethyl dihydropterin + ATP <=> 2-Amino-4-hydroxy-6-hydroxymethyl-7-8-dihydropteridinediphosphate + AMP + 2 H+  (cytosol)
   Genes: heb:U063_1240

Genes: rev:HUE57_15185, hpye:HPOKI154_00385, heb:U063_0744, heb:U063_1073, tpe:Tpen_0597, heb:U063_1240, heb:U063_0942, heb:U063_0633, heb:U063_0748, heb:U063_0713, wsu:WS2117, heb:U063_0115, heb:U063_1531, heb:U063_1585

Subsystem: Folate biosynthesis